AGORA2 Escherichia coli P0302293 7: Tetrahydrobiopterin metabolism
Organism: Escherichia coli P0302293 7
3 reactions and 2 genes.

1. 6, 7-Dihydropteridine Reductase (DHPR), EC 1.5.1.34
   6,7-dihydrobiopterin + H+ + NADH => NAD+ + 5,6,7,8-tetrahydrobiopterin  (cytosol)
   Genes: ECP03022937_RS02830

2. GTP Cyclohydrolase I (GTPCI), EC 3.5.4.16
   GTP + H2O => 7,8-dihydroneopterin 3-triphosphate(4-) + Formate + H+  (cytosol)
   Genes: 1125643.3.2399_1.peg

3. NADPH:6, 7-Dihydropteridine Oxidoreductase Ec:1.5.1.34 (r0398)
   6,7-dihydrobiopterin + H+ + NADPH => NADP+ + 5,6,7,8-tetrahydrobiopterin  (cytosol)
   Genes: ECP03022937_RS02830

Genes: ECP03022937_RS02830, 1125643.3.2399_1.peg